A KEGG organism pathway
Organism: Nitratidesulfovibrio vulgaris Hildenborough (Prokaryotes > Bacteria > Thermodesulfobacteriota > Nitratidesulfovibrio)
Derived from the reference map by orthology, which does not show that the pathway is active here.

[Reactions]
  Succinate + Quinone => Fumarate + Hydroquinone. Quinone + Succinate <=> Hydroquinone + Fumarate (R02164, EC 1.3.5.1). Catalysed by succinate dehydrogenase flavoprotein subunit: fdrA (DVU_3262); succinate dehydrogenase iron-sulfur subunit: DVU_2674; succinate dehydrogenase iron-sulfur subunit: frdB (DVU_3263); succinate dehydrogenase subunit C: frdC (DVU_3261).

[Other genes on the map]
  DVU_1165: pyridine nucleotide-disulfide oxidoreductase [K03885; EC 1.6.5.9]
  DVU_1811: protoheme IX farnesyltransferase, putative [K02257; EC 2.5.1.141]
  DVU_1813: hypothetical protein [K02277; EC 7.1.1.9]
  DVU_1814: cytochrome c oxidase, subunit III, putative [K02276; EC 7.1.1.9]
  DVU_1815: cytochrome c oxidase, subunit I, putative [K02274; EC 7.1.1.9]
  DVU_1812: cytochrome c oxidase, subunit II, putative [K02275; EC 7.1.1.9]
  cydA (DVU_3271): cytochrome d ubiquinol oxidase, subunit I [K00425; EC 7.1.1.7]
  cydB (DVU_3270): cytochrome d ubiquinol oxidase, subunit II [K00426; EC 7.1.1.7]
  cyf (DVU_1817): cytochrome c-553 [K08738]
  atpA (DVU_0777): ATP synthase, F1 alpha subunit [K02111; EC 7.1.2.2, 7.2.2.1]
  atpD (DVU_0775): ATP synthase, F1 beta subunit [K02112; EC 7.1.2.2, 7.2.2.1]
  atpG (DVU_0776): ATP synthase, F1 gamma subunit [K02115]
  atpH (DVU_0778): ATP synthase, F1 delta subunit [K02113]
  atpC (DVU_0774): ATP synthase, F1 epsilon subunit [K02114]
  atpB (DVU_0918): ATP synthase F0, A subunit [K02108]
  DVU_0779: ATP synthase F0, B subunit, putative [K02109]
  DVU_0780: ATP synthase F0, B' subunit, putative [K02109]
  atpE (DVU_0917): ATP synthase F0, C subunit [K02110]
  ppaC (DVU_1636): inorganic pyrophosphatase, manganese-dependent [K15986; EC 3.6.1.1]

Name of this pathway: Oxidative phosphorylation - Nitratidesulfovibrio vulgaris Hildenborough
KEGG pathway dvu00190
Class: Metabolism > Energy metabolism

[Modules complete in this genome]
  Cytochrome c oxidase, prokaryotes (M00155)
  F-type ATPase, prokaryotes and chloroplasts (M00157)
